One subsystem of SRR9220035.asm1 (Gibbons-Lab/2021_microbiome_course_data), a genome-scale metabolic model of an organism or community that the file does not name: 12 reactions and 14 genes.
The model file names no subsystems; reactions are grouped by the subsystem or pathway that their identifiers have in BiGG, VMH, KEGG or MetaCyc, so a group may be only a fragment of its pathway.

1. FRD, EC 1.3.5.1
   FADH2 + Fumarate → FAD + Succinate  (cytosol)
   Genes: k141_31_674 or (k141_31_674 and k141_31_675)

2. Succinyl-CoA synthetase (ADP-forming), EC 6.2.1.5
   ATP + CoA + Succinate ⇌ ADP + Phosphate + Succinyl-CoA  (cytosol)
   Genes: k141_31_319 and k141_31_320

3. Fumarate reductase
   Fumarate + Menaquinol 8 → Menaquinone 8 + Succinate  (cytosol)
   Genes: k141_31_674 or (k141_31_674 and k141_31_675)

4. Fumarate reductase, EC 1.3.99.1
   2-Demethylmenaquinol 8 + Fumarate → 2-Demethylmenaquinone 8 + Succinate  (cytosol)
   Genes: k141_31_674 or (k141_31_674 and k141_31_675)

5. Malate dehydrogenase, EC 1.1.1.299, 1.1.1.37
   L-Malate + NAD+ ⇌ H+ + NADH + Oxaloacetate  (cytosol)
   Genes: k141_28_35 or k141_31_66

6. Citrate synthase, EC 2.3.3.1, 2.3.3.16, 2.3.3.3
   Acetyl-CoA + H2O + Oxaloacetate → Citrate + CoA + H+  (cytosol)
   Genes: k141_31_830

7. Aconitate hydratase, EC 4.2.1.3
   Citrate ⇌ Isocitrate  (cytosol)
   Genes: k141_31_1121 or k141_31_130 or (k141_31_1121 and k141_31_1122)

8. Aconitase (half-reaction B, Isocitrate hydro-lyase), EC 4.2.1.3
   Cis-Aconitate + H2O ⇌ Isocitrate  (cytosol)
   Genes: k141_31_1121 or k141_31_130

9. Isocitrate dehydrogenase (NADP), EC 1.1.1.42
   Isocitrate + NADP+ ⇌ 2-Oxoglutarate + CO2 + NADPH  (cytosol)
   Genes: k141_13_52 or k141_31_406

10. 2-Oxogluterate dehydrogenase, EC 1.2.1.52, 1.2.4.2, 1.8.1.4, 2.3.1.61
   2-Oxoglutarate + CoA + NAD+ → CO2 + NADH + Succinyl-CoA  (cytosol)
   Genes: k141_31_231

11. Aconitase (half-reaction A, Citrate hydro-lyase), EC 4.2.1.3
   Citrate ⇌ Cis-Aconitate + H2O  (cytosol)
   Genes: k141_31_1121 or k141_31_130

12. Succinate dehydrogenase, EC 1.3.5.1
   FADH2 + Fumarate → FAD + Succinate  (cytosol)
   Genes: k141_13_47 or k141_31_674 or (k141_31_674 and k141_31_675)

Genes: k141_31_1121, k141_31_130, k141_31_1122, k141_31_231, k141_31_830, k141_31_674, k141_31_675, k141_13_52, k141_31_406, k141_28_35, k141_31_66, k141_13_47, k141_31_319, k141_31_320

Subsystem: Citric Acid Cycle